One subsystem of Model Exported from COBRA Toolbox (emilpaulitz/PCM), a genome-scale metabolic model of an organism or community that the file does not name: 3 reactions and 2 genes.

1. 7,9,7',9'-tetracis-lycopene cis-trans-isomerase, EC 5.2.1.13
   7,9,7',9'-tetracis-Lycopene + 8.28144 prot_Q9M9Y8 -> Lycopene  (chloroplast)
   Genes: At1g06820
   Note: Imported from aragem model, gpr from Uniprot

2. 9,15,9'-tricis-zeta-carotene cis-trans-isomerase, EC 5.2.1.12
   9,15,9'-tricis-zeta-Carotene + 1.42176 prot_Q9SAC0 -> 9,9'-dicis-zeta-Carotene  (chloroplast)
   Genes: At1g10830

3. 9,15,9'-tricis-zeta-carotene cis-trans-isomerase (reversible), EC 5.2.1.12
   9,9'-dicis-zeta-Carotene + 1.42176 prot_Q9SAC0 -> 9,15,9'-tricis-zeta-Carotene  (chloroplast)
   Genes: At1g10830

Genes: At1g06820, At1g10830

Subsystem: MetaCyc:trans-lycopene biosynthesis II (oxygenic phototrophs and green sulfur bacteria)